One subsystem of Lactobacillus_plantarum (mifne/co-cultivation-metabolic-atlas), a genome-scale metabolic model of Lactiplantibacillus plantarum WCFS1: 31 reactions and 39 genes.

reaction | equation | compartment | EC | gene rule | PMID
fructose-1-phosphate kinase | ATP + D-Fructose 1-phosphate -> ADP + D-Fructose 1,6-bisphosphate + H+ | cytoplasm | - | COBRAProtein294 [lp_2096] | -
beta-fructofuranosidase | H2O + Sucrose 6-phosphate -> D-Fructose + D-Glucose 6-phosphate | cytoplasm | 3.2.1.26 | COBRAProtein300 [lp_0187] | -
trehalose-6-phosphate hydrolase | H2O + alpha,alpha-Trehalose 6-phosphate -> D-Glucose 6-phosphate + D-Glucose | cytoplasm | 3.2.1.122, 3.2.1.93 | COBRAProtein910 [lp_2757] or COBRAProtein911 [lp_3627] or COBRAProtein902 [lp_0193] or COBRAProtein908 [lp_0179] or COBRAProtein359 [lp_0025] or COBRAProtein776 [lp_0263] or COBRAProtein909 [lp_0189] or COBRAProtein499 [lp_0174] or COBRAProtein912 [lp_3641] or COBRAProtein752 [lp_3220] | -
maltose phosphorylase | Maltose + Phosphate <-> beta-D-Glucose 1-phosphate + D-Glucose | cytoplasm | - | COBRAProtein498 [lp_3530] or COBRAProtein497 [lp_1730] or COBRAProtein496 [lp_0181] or COBRAProtein495 [lp_0028] | -
alpha,alpha-Trehalose:orthophosphate beta-D-glucosyltransferase | Phosphate + Trehalose <-> D-Glucose + CPD-448 | cytoplasm | - | COBRAProtein498 [lp_3530] or COBRAProtein497 [lp_1730] or COBRAProtein496 [lp_0181] | -
Trehalose-phosphatase | Phosphate + alpha,alpha-Trehalose 6-phosphate <-> glc-D-6-P + CPD-448 | cytoplasm | 3.1.3.12 | COBRAProtein498 [lp_3530] or COBRAProtein497 [lp_1730] or COBRAProtein496 [lp_0181] or COBRAProtein495 [lp_0028] | -
RXN0-5395 | H2O + 3-B-D-glycosylglucose <-> 2 D-Glucose | cytoplasm | - | COBRAProtein904 [lp_2645] or COBRAProtein903 [lp_1138] | -
alpha,alpha-trehalase | H2O + Trehalose -> 2 D-Glucose | cytoplasm | 3.2.1.28 | COBRAProtein777 [lp_3573] | -
Stachyose galactohydrolase | H2O + Stachyose -> D-Galactose + 14 H+ + Raffinose | cytoplasm | - | COBRAProtein338 [lp_3485] | -
invertase, cytoplasmic | H2O + Raffinose -> D-Fructose + Melibiose | cytoplasm | 3.2.1.26 | COBRAProtein300 [lp_0187] | -
1,4-beta-D-Glucan glucohydrolase | cellulose + 3 H2O -> 4 D-Glucose | cytoplasm | - | COBRAProtein474 [lp_3629] or COBRAProtein607 [lp_2777] or COBRAProtein604 [lp_0440] or COBRAProtein609 [lp_3011] or COBRAProtein612 [lp_3525] or COBRAProtein611 [lp_3512] or COBRAProtein606 [lp_1401] or COBRAProtein610 [lp_3132] or COBRAProtein608 [lp_2778] or COBRAProtein605 [lp_0906] or COBRAProtein613 [lp_3526] | -
1,4-alpha-D-Glucan glucanohydrolase | H2O + Starch -> D-Glucose + Starch, structure 2 (1,6-{2[1,4-Glc], [1,4-Glc]}) | cytoplasm | - | COBRAProtein499 [lp_0174] or COBRAProtein500 [lp_3534] | -
oligo-1,6-glucosidase | H2O + Starch, structure 2 (1,6-{2[1,4-Glc], [1,4-Glc]}) -> D-Glucose + Maltose | cytoplasm | - | COBRAProtein910 [lp_2757] or COBRAProtein911 [lp_3627] or COBRAProtein902 [lp_0193] or COBRAProtein908 [lp_0179] or COBRAProtein359 [lp_0025] or COBRAProtein776 [lp_0263] or COBRAProtein909 [lp_0189] or COBRAProtein499 [lp_0174] or COBRAProtein912 [lp_3641] or COBRAProtein752 [lp_3220] | -
alpha-glucosidase | H2O + Maltose -> 2 D-Glucose | cytoplasm | 3.2.1.20 | COBRAProtein499 [lp_0174] or COBRAProtein500 [lp_3534] | -
1 4 alpha glucan branching enzyme | 14glun -> H2O + glygn1 | cytoplasm | - | COBRAProtein910 [lp_2757] or COBRAProtein911 [lp_3627] or COBRAProtein902 [lp_0193] or COBRAProtein908 [lp_0179] or COBRAProtein359 [lp_0025] or COBRAProtein776 [lp_0263] or COBRAProtein909 [lp_0189] or COBRAProtein499 [lp_0174] or COBRAProtein912 [lp_3641] or COBRAProtein752 [lp_3220] or COBRAProtein362 [lp_0020] | -
glycogen phosphorylase | Phosphate + glygn1 -> D-Glucose 1-phosphate | cytoplasm | - | COBRAProtein358 [lp_0024] | -
glucose-1-phosphate adenylyltransferase | ATP + D-Glucose 1-phosphate + H+ -> ADPglucose + Diphosphate | cytoplasm | 2.7.7.27 | COBRAProtein364 [lp_0021] and COBRAProtein365 [lp_0022] | -
glycogen synthase (ADPGlc) | ADPglucose -> ADP + Glycogen + H+ | cytoplasm | 2.4.1.21 | COBRAProtein363 [lp_0023] and COBRAProtein362 [lp_0020] | -
1,4-alpha-glucan branching enzyme (glygn1 -> glygn2) | glygn1 -> glygn2 | cytoplasm | - | COBRAProtein910 [lp_2757] or COBRAProtein911 [lp_3627] or COBRAProtein902 [lp_0193] or COBRAProtein908 [lp_0179] or COBRAProtein359 [lp_0025] or COBRAProtein776 [lp_0263] or COBRAProtein909 [lp_0189] or COBRAProtein499 [lp_0174] or COBRAProtein912 [lp_3641] or COBRAProtein752 [lp_3220] or COBRAProtein362 [lp_0020] | -
N,N'-diacetylchitobiose synthase | H2O + chtn -> chtbs | cytoplasm | - | COBRAProtein904 [lp_2645] or COBRAProtein903 [lp_1138] | -
levan hydrolase | H2O + levan -> D-Fructose + Sucrose | cytoplasm | - | COBRAProtein904 [lp_2645] or COBRAProtein903 [lp_1138] | -
alpha-glucoside glucohydrolase | H2O + Sucrose -> D-Fructose + D-Glucose | cytoplasm | - | COBRAProtein752 [lp_3220] | -
Sucrose hydrolyzing enzyme | H2O + Sucrose -> D-Fructose + D-Glucose | cytoplasm | 2.4.1.10, 2.4.1.4, 2.4.1.9 | COBRAProtein300 [lp_0187] | -
Sucrose glucosylmutase | Sucrose <-> CPD-230 | cytoplasm | - | COBRAProtein910 [lp_2757] or COBRAProtein911 [lp_3627] or COBRAProtein902 [lp_0193] or COBRAProtein908 [lp_0179] or COBRAProtein359 [lp_0025] or COBRAProtein776 [lp_0263] or COBRAProtein909 [lp_0189] or COBRAProtein499 [lp_0174] or COBRAProtein912 [lp_3641] or COBRAProtein752 [lp_3220] | -
O16G1lu | H2O + glygn4 -> D-Glucose + glygn5 | cytoplasm | - | COBRAProtein910 [lp_2757] or COBRAProtein911 [lp_3627] or COBRAProtein902 [lp_0193] or COBRAProtein908 [lp_0179] or COBRAProtein359 [lp_0025] or COBRAProtein776 [lp_0263] or COBRAProtein909 [lp_0189] or COBRAProtein499 [lp_0174] or COBRAProtein912 [lp_3641] or COBRAProtein752 [lp_3220] | -
GLCNMLTHYD | H2O + strch1 -> D-Glucose + Maltose | cytoplasm | - | COBRAProtein910 [lp_2757] or COBRAProtein359 [lp_0025] | -
NEOPUL | H2O + pullulan -> panose | cytoplasm | - | COBRAProtein776 [lp_0263] | -
CBGH | H2O + cellobiose -> 2 B-glc-D | cytoplasm | - | COBRAProtein474 [lp_3629] or COBRAProtein607 [lp_2777] or COBRAProtein604 [lp_0440] or COBRAProtein609 [lp_3011] or COBRAProtein612 [lp_3525] or COBRAProtein611 [lp_3512] or COBRAProtein606 [lp_1401] or COBRAProtein610 [lp_3132] or COBRAProtein608 [lp_2778] or COBRAProtein605 [lp_0906] or COBRAProtein613 [lp_3526] | -
ARMNASE | H2O + quercitrin -> L-Rhamnose + quercetin | cytoplasm | - | COBRAProtein914 [lp_3473] or COBRAProtein913 [lp_3471] | -
cyclodextrinase | H2O + cyclodextrins -> maltodextrins | cytoplasm | - | COBRAProtein910 [lp_2757] or COBRAProtein911 [lp_3627] or COBRAProtein902 [lp_0193] or COBRAProtein908 [lp_0179] or COBRAProtein359 [lp_0025] or COBRAProtein776 [lp_0263] or COBRAProtein909 [lp_0189] or COBRAProtein499 [lp_0174] or COBRAProtein912 [lp_3641] or COBRAProtein752 [lp_3220] | -
maltodextrinase | H2O + maltodextrins -> D-Glucose + Maltose | cytoplasm | - | COBRAProtein904 [lp_2645] or COBRAProtein903 [lp_1138] | -

Genes: COBRAProtein294, COBRAProtein300, COBRAProtein358, COBRAProtein363, COBRAProtein362, COBRAProtein364, COBRAProtein365, COBRAProtein498, COBRAProtein497, COBRAProtein496, COBRAProtein495, COBRAProtein499, COBRAProtein500, COBRAProtein752, COBRAProtein910, COBRAProtein911, COBRAProtein902, COBRAProtein908, COBRAProtein359, COBRAProtein776, COBRAProtein909, COBRAProtein912, COBRAProtein777, COBRAProtein338, COBRAProtein474, COBRAProtein607, COBRAProtein604, COBRAProtein609, COBRAProtein612, COBRAProtein611, COBRAProtein606, COBRAProtein610, COBRAProtein608, COBRAProtein605, COBRAProtein613, COBRAProtein904, COBRAProtein903, COBRAProtein914, COBRAProtein913

Subsystem: Starch and sucrose metabolism